Path2Models BMID000000142108: Glycerophospholipid metabolism
Organism: Bacteroides xylanisolvens XB1A
13 reactions and 15 genes.
The model assigns no subsystems; reactions are grouped by the KEGG pathway of their KEGG reaction, so a group may be only a fragment of its pathway. Arrows are two-way because the pipeline did not curate directions.

- H(+) + CMP + 3-sn-phosphatidyl-L-serine <-> a CDP-diacylglycerol + L-serine in the intracellular. CDP-diacylglycerol:L-serine 3-phosphatidyltransferase (EC 2.7.8.8), encoded by BXY_10770. KEGG R01800.
- H(+) + diphosphate(3-) + a CDP-diacylglycerol <-> H(+) + a 1,2-diacylglycerol-3-phosphate + CTP(3-) in the intracellular. CTP:phosphatidate cytidyltransferase (EC 2.7.7.41), encoded by BXY_35730. KEGG R01799.
- a 1,2-diacylglycerol-3-phosphate + CoA <-> 1-acyl-sn-glycerol 3-phosphate + acyl-CoA in the intracellular. acyl-CoA:1-acyl-sn-glycerol-3-phosphate 2-O-acyltransferase (EC 2.3.1.51), encoded by BXY_42370. KEGG R02241.
- H(+) + CMP + 3-(3-sn-phosphatidyl)-sn-glycerol 1-phosphate <-> a CDP-diacylglycerol + sn-glycerol 3-phosphate(2-) in the intracellular. CDP-diacylglycerol:sn-glycerol-3-phosphate 3-phosphatidyltransferase (EC 2.7.8.5), encoded by BXY_45400. KEGG R01801.
- H(+) + CMP + a cardiolipin <-> a CDP-diacylglycerol + sn-glycerol 3-phosphate(2-) in the intracellular. CDP-diacylglycerol:phosphatidylglycerol 3-phosphatidyltransferase (EC 2.7.8.-, 2.7.8.5), encoded by BXY_30980. KEGG R02030.
- H2O + sn-glycero-3-phosphoethanolamine zwitterion <-> H(+) + ethanolamine + sn-glycerol 3-phosphate(2-) in the intracellular. sn-Glycero-3-phosphoethanolamine glycerophosphohydrolase (EC 3.1.4.2, 3.1.4.46), encoded by BXY_01140 or BXY_18880 or BXY_25490 or BXY_39180 or BXY_40370 or BXY_40470 or BXY_42020. KEGG R01470.
- ethanolamine + 3-sn-phosphatidyl-L-serine <-> sn-glycero-3-phosphoethanolamine zwitterion + L-serine in the intracellular. L-1-phosphatidylethanolamine:L-serine phosphatidyltransferase (EC 2.7.8.29), encoded by BXY_10780. KEGG R07376.
- H(+) + 3-sn-phosphatidyl-L-serine <-> CO(2) + sn-glycero-3-phosphoethanolamine zwitterion in the intracellular. Phsophatidyl-L-serine carboxy-lyase (EC 4.1.1.65), encoded by BXY_10780. KEGG R02055.
- H(+) + NADH(2-) + glycerone phosphate <-> sn-glycerol 3-phosphate(2-) + NAD(+) in the intracellular. sn-Glycerol-3-phosphate:NAD+ 2-oxidoreductase (EC 1.1.1.261, 1.1.1.8, 1.1.1.94), encoded by BXY_11660. KEGG R00842.
- H(+) + NADPH + glycerone phosphate <-> NADP(+) + sn-glycerol 3-phosphate(2-) in the intracellular. sn-Glycerol-3-phosphate:NADP+ 2-oxidoreductase (EC 1.1.1.261, 1.1.1.94), encoded by BXY_11660. KEGG R00844.
- H2O + 3-(3-sn-phosphatidyl)-sn-glycerol 1-phosphate <-> sn-glycerol 3-phosphate(2-) + phosphate in the intracellular. Phosphatidylglycerophosphate phosphohydrolase (EC 3.1.3.27), encoded by BXY_45420. KEGG R02029.
- H2O + L-alpha-glycerophosphocholine <-> H(+) + sn-glycerol 3-phosphate(2-) + choline in the intracellular. sn-Glycero-3-phosphocholine glycerophosphohydrolase (EC 3.1.4.2, 3.1.4.46), encoded by BXY_01140 or BXY_18880 or BXY_25490 or BXY_39180 or BXY_40370 or BXY_40470 or BXY_42020. KEGG R01030.
- alditol + a cardiolipin <-> 2 sn-glycerol 3-phosphate(2-) in the intracellular. R07390 (EC 2.7.8.-), encoded by BXY_30980. KEGG R07390.